One subsystem of CBE_2026 (Harry-Pollitt/cbe_draft_gem), a genome-scale metabolic model of an organism or community that the file does not name: 3 reactions and 3 genes.
The model file names no subsystems; reactions are grouped by the subsystem or pathway that their identifiers have in BiGG, VMH, KEGG or MetaCyc, so a group may be only a fragment of its pathway.

reaction | equation | compartment | EC | gene rule | PMID
Acetyl-CoA synthase (propionate) | ATP + CoA + Propionate (n-C3:0) => AMP + Propanoyl-CoA + Diphosphate | cytosol | 6.2.1.17, 6.2.1.1 | LKBDOH_00037 | -
Propionyl-CoA carboxylase | ATP + Bicarbonate + Propanoyl-CoA => ADP + H+ + (S)-Methylmalonyl-CoA + Phosphate | cytosol | 6.4.1.3, 6.4.1.2 | LKBDOH_00581 or LKBDOH_04144 | -
(S)-Methylmalonate semialdehyde:NAD+ oxidoreductase (CoA-propanoylating) | CoA + (S)-Methylmalonate semialdehyde + NAD+ => CO2 + NADH + Propanoyl-CoA | cytosol | 1.2.1.27 | - | -

Genes: LKBDOH_00037, LKBDOH_00581, LKBDOH_04144

Subsystem: Propanoate metabolism